YL45 (AGStecher/OMM12-Resource), a genome-scale metabolic model of Turicimonas muris: subsystems with one or two reactions (part 1 of 3)

1. diphosphate phosphohydrolase, EC 3.6.1.1
   H2O + PPi => 2 Phosphate + H+  (cytosol)
   Genes: QQQ96291_1
2. Triphosphate phosphohydrolase, EC 3.6.1.1
   H2O + Triphosphate => PPi + Phosphate + H+  (cytosol)
   Genes: QQQ96291_1
Subsystem: (aminomethyl)phosphonate degradation

1. diphosphate phosphohydrolase, EC 3.6.1.1
   H2O + PPi => 2 Phosphate + H+  (cytosol)
   Genes: QQQ96291_1
2. Triphosphate phosphohydrolase, EC 3.6.1.1
   H2O + Triphosphate => PPi + Phosphate + H+  (cytosol)
   Genes: QQQ96291_1
Subsystem: glyphosate degradation III

1. glyoxylate carboxy-lyase (dimerizing; tartronate-semialdehyde-forming), EC 4.1.1.47
   H+ + 2 Glyoxalate => CO2 + Tartronate semialdehyde  (cytosol)
   Genes: QQQ97122_1
Subsystem: glycolate and glyoxylate degradation I

1. pyruvate:thiamin diphosphate acetaldehydetransferase (decarboxylating), EC 2.2.1.6, 4.1.3.18
   H+ + Pyruvate + TPP => CO2 + 2-Hydroxyethyl-ThPP  (cytosol)
   Genes: QQQ97121_1 and QQQ97122_1
Subsystem: pyruvate fermentation to acetoin III

1. pyruvate:thiamin diphosphate acetaldehydetransferase (decarboxylating), EC 2.2.1.6, 4.1.3.18
   H+ + Pyruvate + TPP => CO2 + 2-Hydroxyethyl-ThPP  (cytosol)
   Genes: QQQ97121_1 and QQQ97122_1
2. Glycerol:NAD+ oxidoreductase, EC 1.1.1.21, 1.1.1.139
   NAD + Glycerol <=> H+ + NADH + D-Glyceraldehyde  (cytosol)
   Genes: QQQ97131_1
Subsystem: L-methionine degradation III

1. pyruvate:thiamin diphosphate acetaldehydetransferase (decarboxylating), EC 2.2.1.6, 4.1.3.18
   H+ + Pyruvate + TPP => CO2 + 2-Hydroxyethyl-ThPP  (cytosol)
   Genes: QQQ97121_1 and QQQ97122_1
2. Glycerol:NAD+ oxidoreductase, EC 1.1.1.21, 1.1.1.139
   NAD + Glycerol <=> H+ + NADH + D-Glyceraldehyde  (cytosol)
   Genes: QQQ97131_1
Subsystem: pyruvate fermentation to ethanol II

1. pyruvate:thiamin diphosphate acetaldehydetransferase (decarboxylating), EC 2.2.1.6, 4.1.3.18
   H+ + Pyruvate + TPP => CO2 + 2-Hydroxyethyl-ThPP  (cytosol)
   Genes: QQQ97121_1 and QQQ97122_1
Subsystem: pyruvate fermentation to acetate VIII

1. pyruvate:thiamin diphosphate acetaldehydetransferase (decarboxylating), EC 2.2.1.6, 4.1.3.18
   H+ + Pyruvate + TPP => CO2 + 2-Hydroxyethyl-ThPP  (cytosol)
   Genes: QQQ97121_1 and QQQ97122_1
Subsystem: acetaldehyde biosynthesis II

1. 2-Nitropropane:oxygen 2-oxidoreductase, EC 1.13.12.16, 1.13.11.32
   O2 + 2 2-Nitropropane => 2 H+ + 2 Nitrite + 2 Acetone  (cytosol)
   Genes: QQQ96837_1
Subsystem: alkylnitronates degradation

1. porphobilinogen:(4-[2-carboxyethyl]-3-[carboxymethyl]pyrrol-2-yl)methyltransferase (hydrolysing), EC 2.5.1.61, 4.3.1.8
   H2O + 4 Porphobilinogen => 4 NH3 + Hydroxymethylbilane  (cytosol)
   Genes: QQQ96292_1
Subsystem: dipyrromethane cofactor biosynthesis

1. ATP phosphohydrolase (protein-secreting), EC 7.1.2.2, 3.6.3.14
   H2O + ATP => Phosphate + H+ + ADP  (cytosol)
   Genes: (QQQ95688_1 and QQQ95690_1) or QQQ95675_1 or QQQ97765_1 or QQQ97980_1
Subsystem: PWY2B4Q-9

1. ATP phosphohydrolase (protein-secreting), EC 7.1.2.2, 3.6.3.14
   H2O + ATP => Phosphate + H+ + ADP  (cytosol)
   Genes: (QQQ95688_1 and QQQ95690_1) or QQQ95675_1 or QQQ97765_1 or QQQ97980_1
2. ATP phosphohydrolase (ferric-ion-transporting), EC 3.6.3.30, 7.2.2.e
   H2O [cytosol] + ATP [cytosol] + fe3 [extracellular space] => Phosphate [cytosol] + H+ [cytosol] + ADP [cytosol] + fe3 [cytosol]
   Genes: QQQ95676_1 or QQQ96767_1 or QQQ96861_1 or QQQ97310_1 or QQQ97945_1
Subsystem: arsenate detoxification III (mycothiol)

1. ATP phosphohydrolase (protein-secreting), EC 7.1.2.2, 3.6.3.14
   H2O + ATP => Phosphate + H+ + ADP  (cytosol)
   Genes: (QQQ95688_1 and QQQ95690_1) or QQQ95675_1 or QQQ97765_1 or QQQ97980_1
2. xenobiotic-transporting ATPase, EC 7.6.2.2, 3.6.3.44
   H2O [cytosol] + ATP [cytosol] + Puromycin [cytosol] => Phosphate [cytosol] + H+ [cytosol] + ADP [cytosol] + Puromycin [extracellular space]
   Genes: QQQ96354_1
Subsystem: oleandomycin activation/inactivation

1. ATP phosphohydrolase (protein-secreting), EC 7.1.2.2, 3.6.3.14
   H2O + ATP => Phosphate + H+ + ADP  (cytosol)
   Genes: (QQQ95688_1 and QQQ95690_1) or QQQ95675_1 or QQQ97765_1 or QQQ97980_1
2. ATP phosphohydrolase (ferric-ion-transporting), EC 3.6.3.30, 7.2.2.e
   H2O [cytosol] + ATP [cytosol] + fe3 [extracellular space] => Phosphate [cytosol] + H+ [cytosol] + ADP [cytosol] + fe3 [cytosol]
   Genes: QQQ95676_1 or QQQ96767_1 or QQQ96861_1 or QQQ97310_1 or QQQ97945_1
Subsystem: arsenate detoxification II

1. ATP phosphohydrolase (protein-secreting), EC 7.1.2.2, 3.6.3.14
   H2O + ATP => Phosphate + H+ + ADP  (cytosol)
   Genes: (QQQ95688_1 and QQQ95690_1) or QQQ95675_1 or QQQ97765_1 or QQQ97980_1
2. ATP phosphohydrolase (ferric-ion-transporting), EC 3.6.3.30, 7.2.2.e
   H2O [cytosol] + ATP [cytosol] + fe3 [extracellular space] => Phosphate [cytosol] + H+ [cytosol] + ADP [cytosol] + fe3 [cytosol]
   Genes: QQQ95676_1 or QQQ96767_1 or QQQ96861_1 or QQQ97310_1 or QQQ97945_1
Subsystem: roxarsone degradation I

1. ATP phosphohydrolase (protein-secreting), EC 7.1.2.2, 3.6.3.14
   H2O + ATP => Phosphate + H+ + ADP  (cytosol)
   Genes: (QQQ95688_1 and QQQ95690_1) or QQQ95675_1 or QQQ97765_1 or QQQ97980_1
Subsystem: PWY-8421

1. ATP phosphohydrolase (protein-secreting), EC 7.1.2.2, 3.6.3.14
   H2O + ATP => Phosphate + H+ + ADP  (cytosol)
   Genes: (QQQ95688_1 and QQQ95690_1) or QQQ95675_1 or QQQ97765_1 or QQQ97980_1
Subsystem: PWY-8422

1. ATP phosphohydrolase (protein-secreting), EC 7.1.2.2, 3.6.3.14
   H2O + ATP => Phosphate + H+ + ADP  (cytosol)
   Genes: (QQQ95688_1 and QQQ95690_1) or QQQ95675_1 or QQQ97765_1 or QQQ97980_1
Subsystem: PWY-8423

1. ATP phosphohydrolase (protein-secreting), EC 7.1.2.2, 3.6.3.14
   H2O + ATP => Phosphate + H+ + ADP  (cytosol)
   Genes: (QQQ95688_1 and QQQ95690_1) or QQQ95675_1 or QQQ97765_1 or QQQ97980_1
2. phosphate-transporting ATPase, EC 7.3.2.1, 3.6.3.27
   H2O [cytosol] + ATP [cytosol] + Phosphate [extracellular space] => 2 Phosphate [cytosol] + H+ [cytosol] + ADP [cytosol]
   Genes: QQQ95675_1 or QQQ97441_1 or QQQ97765_1
Subsystem: PI-ABC-TRANS

1. ATP phosphohydrolase (protein-secreting), EC 7.1.2.2, 3.6.3.14
   H2O + ATP => Phosphate + H+ + ADP  (cytosol)
   Genes: (QQQ95688_1 and QQQ95690_1) or QQQ95675_1 or QQQ97765_1 or QQQ97980_1
2. Na+ F1FO ATP synthase, EC 7.2.2.1, 3.6.3.15
   Phosphate [cytosol] + H+ [cytosol] + ADP [cytosol] + 4 Na+ [extracellular space] => H2O [cytosol] + ATP [cytosol] + 4 Na+ [cytosol]
   Genes: QQQ95688_1 and QQQ95690_1
Subsystem: NA-F0F1ATPSYN

1. Fe2+:NAD+ oxidoreductase, EC 1.16.1.7
   NADH + 2 fe3 => H+ + NAD + 2 Fe2+  (cytosol)
Subsystem: iron reduction and absorption

1. L-glutamate:NAD+ oxidoreductase (transaminating), EC 1.4.1.14
   NAD + 2 L-Glutamate <=> H+ + NADH + 2-Oxoglutarate + L-Glutamine  (cytosol)
   Genes: (QQQ95817_1 or QQQ96045_1 or QQQ96772_1 or QQQ96972_1 or QQQ97424_1) and QQQ96046_1
Subsystem: L-glutamate biosynthesis IV

1. L-Glutamate:NADP+ oxidoreductase (transaminating), EC 1.4.1.13, 2.6.1.53
   H+ + 2-Oxoglutarate + L-Glutamine + NADPH => 2 L-Glutamate + NADP  (cytosol)
   Genes: (QQQ95817_1 or QQQ96045_1 or QQQ97424_1) and QQQ96046_1
Subsystem: L-glutamine degradation II

1. Formate:NADP+ oxidoreductase, EC 1.17.1.10
   NADP + Formate => CO2 + NADPH  (cytosol)
   Genes: QQQ96772_1 or QQQ96972_1
Subsystem: carbon tetrachloride degradation II

1. Carbon-dioxide:ammonia ligase (ADP-forming,carbamate-phosphorylating), EC 6.3.4.16, 2.7.2.5
   H2O + CO2 + NH3 + 2 ATP => Phosphate + 3 H+ + 2 ADP + Carbamoylphosphate  (cytosol)
   Genes: QQQ97327_1
Subsystem: guadinomine B biosynthesis

1. ATP:riboflavin 5'-phosphotransferase, EC 2.7.1.26
   ATP + Riboflavin => H+ + ADP + FMN  (cytosol)
   Genes: QQQ96279_1
2. ATP:FMN adenylyltransferase, EC 2.7.7.2
   ATP + FMN <=> PPi + FAD  (cytosol)
   Genes: QQQ96279_1
Subsystem: flavin biosynthesis IV (mammalian)

1. ATP:L-methionine S-adenosyltransferase, EC 2.5.1.6, 2.4.2.13
   H2O + ATP + L-Methionine => PPi + Phosphate + H+ + S-Adenosyl-L-methionine  (cytosol)
   Genes: QQQ97734_1
2. ATP:L-selenomethione S-adenosyltransferase, EC 2.5.1.6, 2.4.2.13
   H2O + ATP + Selenomethionine => PPi + Phosphate + H+ + Se-Adenosylselenomethionine  (cytosol)
   Genes: QQQ97734_1
Subsystem: ethylene biosynthesis I (plants)

1. ATP:L-methionine S-adenosyltransferase, EC 2.5.1.6, 2.4.2.13
   H2O + ATP + L-Methionine => PPi + Phosphate + H+ + S-Adenosyl-L-methionine  (cytosol)
   Genes: QQQ97734_1
2. ATP:L-selenomethione S-adenosyltransferase, EC 2.5.1.6, 2.4.2.13
   H2O + ATP + Selenomethionine => PPi + Phosphate + H+ + Se-Adenosylselenomethionine  (cytosol)
   Genes: QQQ97734_1
Subsystem: L-methionine degradation I (to L-homocysteine)

1. ATP:L-methionine S-adenosyltransferase, EC 2.5.1.6, 2.4.2.13
   H2O + ATP + L-Methionine => PPi + Phosphate + H+ + S-Adenosyl-L-methionine  (cytosol)
   Genes: QQQ97734_1
2. ATP:L-selenomethione S-adenosyltransferase, EC 2.5.1.6, 2.4.2.13
   H2O + ATP + Selenomethionine => PPi + Phosphate + H+ + Se-Adenosylselenomethionine  (cytosol)
   Genes: QQQ97734_1
Subsystem: 2'-deoxymugineic acid phytosiderophore biosynthesis

1. ATP:L-methionine S-adenosyltransferase, EC 2.5.1.6, 2.4.2.13
   H2O + ATP + L-Methionine => PPi + Phosphate + H+ + S-Adenosyl-L-methionine  (cytosol)
   Genes: QQQ97734_1
2. ATP:L-selenomethione S-adenosyltransferase, EC 2.5.1.6, 2.4.2.13
   H2O + ATP + Selenomethionine => PPi + Phosphate + H+ + Se-Adenosylselenomethionine  (cytosol)
   Genes: QQQ97734_1
Subsystem: S-adenosyl-L-methionine biosynthesis

1. deamido-NAD+:ammonia ligase (AMP-forming), EC 6.3.5.1
   NH3 + ATP + Deamido-NAD => PPi + 2 H+ + NAD + AMP  (cytosol)
   Genes: QQQ96294_1
2. Deamido-NAD+:L-glutamine amido-ligase (AMP-forming), EC 6.3.5.1
   H2O + ATP + L-Glutamine + Deamido-NAD => PPi + 2 H+ + NAD + L-Glutamate + AMP  (cytosol)
   Genes: QQQ96294_1
Subsystem: NAD biosynthesis from 2-amino-3-carboxymuconate semialdehyde

1. deamido-NAD+:ammonia ligase (AMP-forming), EC 6.3.5.1
   NH3 + ATP + Deamido-NAD => PPi + 2 H+ + NAD + AMP  (cytosol)
   Genes: QQQ96294_1
2. Deamido-NAD+:L-glutamine amido-ligase (AMP-forming), EC 6.3.5.1
   H2O + ATP + L-Glutamine + Deamido-NAD => PPi + 2 H+ + NAD + L-Glutamate + AMP  (cytosol)
   Genes: QQQ96294_1
Subsystem: NAD de novo biosynthesis IV (anaerobic)

1. deamido-NAD+:ammonia ligase (AMP-forming), EC 6.3.5.1
   NH3 + ATP + Deamido-NAD => PPi + 2 H+ + NAD + AMP  (cytosol)
   Genes: QQQ96294_1
2. Deamido-NAD+:L-glutamine amido-ligase (AMP-forming), EC 6.3.5.1
   H2O + ATP + L-Glutamine + Deamido-NAD => PPi + 2 H+ + NAD + L-Glutamate + AMP  (cytosol)
   Genes: QQQ96294_1
Subsystem: NAD de novo biosynthesis III

1. (S)-Lactate:ferricytochrome-c 2-oxidoreductase, EC 1.1.2.3
   2 Cytochrome c3+ + L-Lactate => 2 H+ + Pyruvate + 2 Cytochrome c2+  (cytosol)
   Genes: QQQ98005_1
Subsystem: methylglyoxal degradation V

1. (S)-Lactate:ferricytochrome-c 2-oxidoreductase, EC 1.1.2.3
   2 Cytochrome c3+ + L-Lactate => 2 H+ + Pyruvate + 2 Cytochrome c2+  (cytosol)
   Genes: QQQ98005_1
2. Hydrogen:ferricytochrome-c3 oxidoreductase, EC 1.12.2.1
   H2 + 2 Ferricytochrome c3 => 2 H+ + 2 Ferrocytochrome c3  (cytosol)
   Genes: (QQQ96971_1 or QQQ97699_1) and QQQ97295_1
Subsystem: lactate fermentation to acetate, CO2 and hydrogen (Desulfovibrionales)

1. (R)-Lactate:ferricytochrome-c 2-oxidoreductase, EC 1.1.2.4
   2 Cytochrome c3+ + D-Lactate => 2 H+ + Pyruvate + 2 Cytochrome c2+  (cytosol)
2. (R)-Lactaldehyde:NAD+ oxidoreductase, EC 1.1.1.21, 1.1.1.139
   NAD + D-Lactaldehyde <=> H+ + NADH + 2-Oxopropanal  (cytosol)
   Genes: QQQ97131_1
Subsystem: methylglyoxal degradation VI

1. (R)-Lactate:ferricytochrome-c 2-oxidoreductase, EC 1.1.2.4
   2 Cytochrome c3+ + D-Lactate => 2 H+ + Pyruvate + 2 Cytochrome c2+  (cytosol)
Subsystem: PWY-5386-1

1. (S)-malate:NAD+ oxidoreductase (decarboxylating), EC 1.1.1.38
   NAD + L-Malate => CO2 + Pyruvate + NADH  (cytosol)
   Genes: QQQ97606_1
2. oxaloacetate carboxy-lyase (pyruvate-forming), EC 1.1.1.38
   H+ + Oxaloacetate => CO2 + Pyruvate  (cytosol)
Subsystem: L-carnitine degradation III

1. (S)-malate:NAD+ oxidoreductase (decarboxylating), EC 1.1.1.38
   NAD + L-Malate => CO2 + Pyruvate + NADH  (cytosol)
   Genes: QQQ97606_1
2. oxaloacetate carboxy-lyase (pyruvate-forming), EC 1.1.1.38
   H+ + Oxaloacetate => CO2 + Pyruvate  (cytosol)
Subsystem: chitin degradation to ethanol

1. (S)-malate:NAD+ oxidoreductase (decarboxylating), EC 1.1.1.38
   NAD + L-Malate => CO2 + Pyruvate + NADH  (cytosol)
   Genes: QQQ97606_1
2. oxaloacetate carboxy-lyase (pyruvate-forming), EC 1.1.1.38
   H+ + Oxaloacetate => CO2 + Pyruvate  (cytosol)
Subsystem: L-malate degradation II

1. (S)-Malate:NADP+ oxidoreductase(oxaloacetate-decarboxylating), EC 1.1.1.40
   NADP + L-Malate => CO2 + Pyruvate + NADPH  (cytosol)
2. oxaloacetate carboxy-lyase (pyruvate-forming), EC 1.1.1.38
   H+ + Oxaloacetate => CO2 + Pyruvate  (cytosol)
Subsystem: C4 photosynthetic carbon assimilation cycle, NADP-ME type

1. oxaloacetate carboxy-lyase (pyruvate-forming), EC 1.1.1.38
   H+ + Oxaloacetate => CO2 + Pyruvate  (cytosol)
Subsystem: methylgallate degradation

1. oxaloacetate carboxy-lyase (pyruvate-forming), EC 1.1.1.38
   H+ + Oxaloacetate => CO2 + Pyruvate  (cytosol)
Subsystem: protocatechuate degradation I (meta-cleavage pathway)

1. L-serine ammonia-lyase, EC 4.3.1.19, 4.2.1.16
   L-Serine => Pyruvate + NH3  (cytosol)
   Genes: QQQ97790_1
2. L-threonine ammonia-lyase (2-oxobutanoate-forming), EC 4.3.1.19, 4.2.1.16
   L-Threonine => NH3 + 2-Oxobutyrate  (cytosol)
   Genes: QQQ97790_1
Subsystem: L-threonine degradation I

1. L-serine ammonia-lyase, EC 4.3.1.19, 4.2.1.16
   L-Serine => Pyruvate + NH3  (cytosol)
   Genes: QQQ97790_1
2. L-threonine ammonia-lyase (2-oxobutanoate-forming), EC 4.3.1.19, 4.2.1.16
   L-Threonine => NH3 + 2-Oxobutyrate  (cytosol)
   Genes: QQQ97790_1
Subsystem: hypoglycin biosynthesis

1. Acetate:CoA ligase (ADP-forming), EC 6.2.1.13
   ATP + CoA + Acetate <=> Phosphate + ADP + Acetyl-CoA  (cytosol)
   Genes: QQQ96776_1 or QQQ97672_1
2. Propanoate:CoA ligase (ADP-forming), EC 6.2.1.13
   ATP + CoA + Propionate <=> Phosphate + ADP + Propionyl-CoA  (cytosol)
   Genes: QQQ96776_1 or QQQ97672_1
Subsystem: acetate and ATP formation from acetyl-CoA II

1. Acetate:CoA ligase (ADP-forming), EC 6.2.1.13
   ATP + CoA + Acetate <=> Phosphate + ADP + Acetyl-CoA  (cytosol)
   Genes: QQQ96776_1 or QQQ97672_1
2. Propanoate:CoA ligase (ADP-forming), EC 6.2.1.13
   ATP + CoA + Propionate <=> Phosphate + ADP + Propionyl-CoA  (cytosol)
   Genes: QQQ96776_1 or QQQ97672_1
Subsystem: methoxylated aromatic compound degradation II

1. L-Glutamate:NADP+ oxidoreductase (deaminating), EC 1.4.1.4
   H2O + L-Glutamate + NADP <=> H+ + NH3 + 2-Oxoglutarate + NADPH  (cytosol)
   Genes: (QQQ95817_1 or QQQ96045_1 or QQQ97424_1) and QQQ96046_1
Subsystem: L-glutamate biosynthesis II

1. L-Glutamate:NADP+ oxidoreductase (deaminating), EC 1.4.1.4
   H2O + L-Glutamate + NADP <=> H+ + NH3 + 2-Oxoglutarate + NADPH  (cytosol)
   Genes: (QQQ95817_1 or QQQ96045_1 or QQQ97424_1) and QQQ96046_1
Subsystem: L-glutamate biosynthesis III

1. L-Glutamate:NADP+ oxidoreductase (deaminating), EC 1.4.1.4
   H2O + L-Glutamate + NADP <=> H+ + NH3 + 2-Oxoglutarate + NADPH  (cytosol)
   Genes: (QQQ95817_1 or QQQ96045_1 or QQQ97424_1) and QQQ96046_1
Subsystem: L-glutamate degradation X

1. L-Glutamine amidohydrolase, EC 3.5.1.38, 3.5.1.2
   H2O + L-Glutamine => NH3 + L-Glutamate  (cytosol)
   Genes: QQQ96018_1
2. D-Glutamine amidohydrolase, EC 3.5.1.38, 3.5.1.2
   H2O + D-Glutamine => NH3 + D-Glutamate  (cytosol)
   Genes: QQQ96018_1
Subsystem: L-glutamine degradation I

1. L-Glutamine amidohydrolase, EC 3.5.1.38, 3.5.1.2
   H2O + L-Glutamine => NH3 + L-Glutamate  (cytosol)
   Genes: QQQ96018_1
2. D-Glutamine amidohydrolase, EC 3.5.1.38, 3.5.1.2
   H2O + D-Glutamine => NH3 + D-Glutamate  (cytosol)
   Genes: QQQ96018_1
Subsystem: L-glutamate biosynthesis I

1. L-Alanine:2-oxoglutarate aminotransferase, EC 2.6.1.2
   2-Oxoglutarate + L-Alanine <=> Pyruvate + L-Glutamate  (cytosol)
   Genes: QQQ97391_1
Subsystem: L-alanine degradation II (to D-lactate)

1. L-Alanine:2-oxoglutarate aminotransferase, EC 2.6.1.2
   2-Oxoglutarate + L-Alanine <=> Pyruvate + L-Glutamate  (cytosol)
   Genes: QQQ97391_1
Subsystem: L-alanine degradation III

1. L-Alanine:2-oxoglutarate aminotransferase, EC 2.6.1.2
   2-Oxoglutarate + L-Alanine <=> Pyruvate + L-Glutamate  (cytosol)
   Genes: QQQ97391_1
Subsystem: L-alanine biosynthesis II

1. L-Alanine:2-oxoglutarate aminotransferase, EC 2.6.1.2
   2-Oxoglutarate + L-Alanine <=> Pyruvate + L-Glutamate  (cytosol)
   Genes: QQQ97391_1
Subsystem: PWY-8189

1. 2,5-dioxopentanoate:NADP+ 5-oxidoreductase, EC 1.2.1.3, 1.1.1.70
   H2O + NADP + 2,5-Dioxopentanoate <=> 2 H+ + 2-Oxoglutarate + NADPH  (cytosol)
   Genes: QQQ96963_1
Subsystem: trans-4-hydroxy-L-proline degradation II

1. 2,5-dioxopentanoate:NADP+ 5-oxidoreductase, EC 1.2.1.3, 1.1.1.70
   H2O + NADP + 2,5-Dioxopentanoate <=> 2 H+ + 2-Oxoglutarate + NADPH  (cytosol)
   Genes: QQQ96963_1
2. L-Arabinonate hydro-lyase, EC 4.2.1.25
   L-Arabinonate => H2O + 2-Dehydro-3-deoxy-L-pentonate  (cytosol)
   Genes: QQQ96885_1
Subsystem: L-arabinose degradation III

1. 2,5-dioxopentanoate:NADP+ 5-oxidoreductase, EC 1.2.1.3, 1.1.1.70
   H2O + NADP + 2,5-Dioxopentanoate <=> 2 H+ + 2-Oxoglutarate + NADPH  (cytosol)
   Genes: QQQ96963_1
Subsystem: D-arabinose degradation III

1. 2,5-dioxopentanoate:NADP+ 5-oxidoreductase, EC 1.2.1.3, 1.1.1.70
   H2O + NADP + 2,5-Dioxopentanoate <=> 2 H+ + 2-Oxoglutarate + NADPH  (cytosol)
   Genes: QQQ96963_1
Subsystem: D-galacturonate degradation II

1. 2,5-dioxopentanoate:NADP+ 5-oxidoreductase, EC 1.2.1.3, 1.1.1.70
   H2O + NADP + 2,5-Dioxopentanoate <=> 2 H+ + 2-Oxoglutarate + NADPH  (cytosol)
   Genes: QQQ96963_1
Subsystem: D-galactarate degradation II

1. 2,5-dioxopentanoate:NADP+ 5-oxidoreductase, EC 1.2.1.3, 1.1.1.70
   H2O + NADP + 2,5-Dioxopentanoate <=> 2 H+ + 2-Oxoglutarate + NADPH  (cytosol)
   Genes: QQQ96963_1
Subsystem: D-glucarate degradation II

1. 2,5-dioxopentanoate:NADP+ 5-oxidoreductase, EC 1.2.1.3, 1.1.1.70
   H2O + NADP + 2,5-Dioxopentanoate <=> 2 H+ + 2-Oxoglutarate + NADPH  (cytosol)
   Genes: QQQ96963_1
Subsystem: D-glucuronate degradation II

1. 2,5-dioxopentanoate:NADP+ 5-oxidoreductase, EC 1.2.1.3, 1.1.1.70
   H2O + NADP + 2,5-Dioxopentanoate <=> 2 H+ + 2-Oxoglutarate + NADPH  (cytosol)
   Genes: QQQ96963_1
2. D-Xylonate hydro-lyase, EC 4.2.1.82
   D-Xylonate => H2O + 2-Dehydro-3-deoxy-D-xylonate  (cytosol)
   Genes: QQQ96885_1
Subsystem: D-xylose degradation III

1. 2,5-dioxopentanoate:NADP+ 5-oxidoreductase, EC 1.2.1.3, 1.1.1.70
   H2O + NADP + 2,5-Dioxopentanoate <=> 2 H+ + 2-Oxoglutarate + NADPH  (cytosol)
   Genes: QQQ96963_1
Subsystem: L-lyxonate degradation

1. 2,5-dioxopentanoate:NADP+ 5-oxidoreductase, EC 1.2.1.3, 1.1.1.70
   H2O + NADP + 2,5-Dioxopentanoate <=> 2 H+ + 2-Oxoglutarate + NADPH  (cytosol)
   Genes: QQQ96963_1
2. D-Xylonate hydro-lyase, EC 4.2.1.82
   D-Xylonate => H2O + 2-Dehydro-3-deoxy-D-xylonate  (cytosol)
   Genes: QQQ96885_1
Subsystem: D-xylose degradation V

1. acetyl-CoA:2-oxoglutarate C-acetyltransferase (thioester-hydrolysing, carboxymethyl forming), EC 2.3.3.14, 4.1.3.21
   H+ + CoA + Homocitrate <=> H2O + 2-Oxoglutarate + Acetyl-CoA  (cytosol)
Subsystem: FeMo cofactor biosynthesis

1. oxalate:oxygen oxidoreductase, EC 1.2.3.4
   2 H+ + O2 + Oxalate => 2 CO2 + H2O2  (cytosol)
   Genes: QQQ95690_1
Subsystem: oxalate degradation IV

1. Superoxide:superoxide oxidoreductase, EC 1.15.1.1
   2 H+ + 2 O2- => O2 + H2O2  (cytosol)
   Genes: QQQ96271_1
Subsystem: superoxide radicals degradation

1. UTP:alpha-D-glucose-1-phosphate uridylyltransferase, EC 2.7.7.64, 2.7.7.9
   UTP + Glucose-1-phosphate <=> PPi + UDP-glucose  (cytosol)
   Genes: QQQ97640_1
Subsystem: type I lipoteichoic acid biosynthesis (S. aureus)

1. L-Alanine:glyoxylate aminotransferase, EC 2.6.1.44
   Glyoxalate + L-Alanine => Pyruvate + Glycine  (cytosol)
   Genes: QQQ96677_1
Subsystem: glycine biosynthesis III

1. alanine racemase, EC 5.1.1.10, 5.1.1.1
   L-Alanine <=> D-Alanine  (cytosol)
   Genes: QQQ96708_1
Subsystem: L-alanine degradation I

1. alanine racemase, EC 5.1.1.10, 5.1.1.1
   L-Alanine <=> D-Alanine  (cytosol)
   Genes: QQQ96708_1
Subsystem: ansatrienin biosynthesis

1. alanine racemase, EC 5.1.1.10, 5.1.1.1
   L-Alanine <=> D-Alanine  (cytosol)
   Genes: QQQ96708_1
Subsystem: PWY-8072

1. Succinate:CoA ligase (ADP-forming), EC 6.2.1.5
   ATP + CoA + Succinate <=> Phosphate + ADP + Succinyl-CoA  (cytosol)
   Genes: QQQ95982_1 and QQQ95983_1
2. Itaconate:CoA ligase (ADP-forming), EC 6.2.1.5
   H+ + ATP + CoA + Itaconate <=> Phosphate + ADP + Itaconyl-CoA  (cytosol)
   Genes: QQQ95982_1 and QQQ95983_1
Subsystem: adipate biosynthesis

1. Succinate:CoA ligase (ADP-forming), EC 6.2.1.5
   ATP + CoA + Succinate <=> Phosphate + ADP + Succinyl-CoA  (cytosol)
   Genes: QQQ95982_1 and QQQ95983_1
2. Itaconate:CoA ligase (ADP-forming), EC 6.2.1.5
   H+ + ATP + CoA + Itaconate <=> Phosphate + ADP + Itaconyl-CoA  (cytosol)
   Genes: QQQ95982_1 and QQQ95983_1
Subsystem: adipate degradation

1. UDP-N-acetyl-D-glucosamine 4-epimerase, EC 5.1.3.7
   UDP-N-acetylglucosamine <=> UDP-N-acetyl-D-galactosamine  (cytosol)
   Genes: QQQ96266_1
Subsystem: UDP-N-acetyl-D-galactosamine biosynthesis I

1. UDP-N-acetyl-D-glucosamine 4-epimerase, EC 5.1.3.7
   UDP-N-acetylglucosamine <=> UDP-N-acetyl-D-galactosamine  (cytosol)
   Genes: QQQ96266_1
Subsystem: teichuronic acid biosynthesis (B. subtilis 168)

1. UDP-N-acetyl-D-glucosamine:NAD+ 6-oxidoreductase, EC 1.1.1.136
   H2O + 2 NAD + UDP-N-acetylglucosamine <=> 3 H+ + 2 NADH + UDP-N-acetyl-D-glucosaminouronate  (cytosol)
   Genes: QQQ96366_1
Subsystem: UDP-2,3-diacetamido-2,3-dideoxy-alpha-D-mannuronate biosynthesis

1. UDP-N-acetyl-D-glucosamine:NAD+ 6-oxidoreductase, EC 1.1.1.136
   H2O + 2 NAD + UDP-N-acetylglucosamine <=> 3 H+ + 2 NADH + UDP-N-acetyl-D-glucosaminouronate  (cytosol)
   Genes: QQQ96366_1
Subsystem: UDP-N-acetyl-alpha-D-galactosaminuronate biosynthesis

1. L-lysine carboxy-lyase (cadaverine-forming), EC 4.1.1.18
   H+ + L-Lysine => CO2 + Cadaverine  (cytosol)
   Genes: QQQ96121_1
Subsystem: aminopropylcadaverine biosynthesis

1. L-lysine carboxy-lyase (cadaverine-forming), EC 4.1.1.18
   H+ + L-Lysine => CO2 + Cadaverine  (cytosol)
   Genes: QQQ96121_1
Subsystem: PWY0-1601

1. L-lysine carboxy-lyase (cadaverine-forming), EC 4.1.1.18
   H+ + L-Lysine => CO2 + Cadaverine  (cytosol)
   Genes: QQQ96121_1
Subsystem: lupanine biosynthesis

1. L-lysine carboxy-lyase (cadaverine-forming), EC 4.1.1.18
   H+ + L-Lysine => CO2 + Cadaverine  (cytosol)
   Genes: QQQ96121_1
Subsystem: desferrioxamine E biosynthesis

1. L-lysine carboxy-lyase (cadaverine-forming), EC 4.1.1.18
   H+ + L-Lysine => CO2 + Cadaverine  (cytosol)
   Genes: QQQ96121_1
Subsystem: desferrioxamine B biosynthesis

1. L-lysine carboxy-lyase (cadaverine-forming), EC 4.1.1.18
   H+ + L-Lysine => CO2 + Cadaverine  (cytosol)
   Genes: QQQ96121_1
Subsystem: bisucaberin biosynthesis

1. ATP:L-aspartate 4-phosphotransferase, EC 2.7.2.4
   ATP + L-Aspartate <=> ADP + 4-Phospho-L-aspartate  (cytosol)
   Genes: QQQ96572_1
2. L-Aspartate-4-semialdehyde:NADP+ oxidoreductase (phosphorylating), EC 1.2.1.11
   Phosphate + NADP + L-Aspartate4-semialdehyde <=> H+ + NADPH + 4-Phospho-L-aspartate  (cytosol)
   Genes: QQQ98086_1
Subsystem: ectoine biosynthesis

1. ATP:L-aspartate 4-phosphotransferase, EC 2.7.2.4
   ATP + L-Aspartate <=> ADP + 4-Phospho-L-aspartate  (cytosol)
   Genes: QQQ96572_1
2. L-Aspartate-4-semialdehyde:NADP+ oxidoreductase (phosphorylating), EC 1.2.1.11
   Phosphate + NADP + L-Aspartate4-semialdehyde <=> H+ + NADPH + 4-Phospho-L-aspartate  (cytosol)
   Genes: QQQ98086_1
Subsystem: 3-dehydroquinate biosynthesis II (archaea)

1. ATP:L-aspartate 4-phosphotransferase, EC 2.7.2.4
   ATP + L-Aspartate <=> ADP + 4-Phospho-L-aspartate  (cytosol)
   Genes: QQQ96572_1
2. L-Aspartate-4-semialdehyde:NADP+ oxidoreductase (phosphorylating), EC 1.2.1.11
   Phosphate + NADP + L-Aspartate4-semialdehyde <=> H+ + NADPH + 4-Phospho-L-aspartate  (cytosol)
   Genes: QQQ98086_1
Subsystem: spermidine biosynthesis II

1. ATP:L-aspartate 4-phosphotransferase, EC 2.7.2.4
   ATP + L-Aspartate <=> ADP + 4-Phospho-L-aspartate  (cytosol)
   Genes: QQQ96572_1
2. L-Aspartate-4-semialdehyde:NADP+ oxidoreductase (phosphorylating), EC 1.2.1.11
   Phosphate + NADP + L-Aspartate4-semialdehyde <=> H+ + NADPH + 4-Phospho-L-aspartate  (cytosol)
   Genes: QQQ98086_1
Subsystem: norspermidine biosynthesis

1. ATP:L-aspartate 4-phosphotransferase, EC 2.7.2.4
   ATP + L-Aspartate <=> ADP + 4-Phospho-L-aspartate  (cytosol)
   Genes: QQQ96572_1
2. L-Aspartate-4-semialdehyde:NADP+ oxidoreductase (phosphorylating), EC 1.2.1.11
   Phosphate + NADP + L-Aspartate4-semialdehyde <=> H+ + NADPH + 4-Phospho-L-aspartate  (cytosol)
   Genes: QQQ98086_1
Subsystem: grixazone biosynthesis

1. ATP:L-aspartate 4-phosphotransferase, EC 2.7.2.4
   ATP + L-Aspartate <=> ADP + 4-Phospho-L-aspartate  (cytosol)
   Genes: QQQ96572_1
2. L-Aspartate-4-semialdehyde:NADP+ oxidoreductase (phosphorylating), EC 1.2.1.11
   Phosphate + NADP + L-Aspartate4-semialdehyde <=> H+ + NADPH + 4-Phospho-L-aspartate  (cytosol)
   Genes: QQQ98086_1
Subsystem: L-methionine biosynthesis IV

1. ATP:L-aspartate 4-phosphotransferase, EC 2.7.2.4
   ATP + L-Aspartate <=> ADP + 4-Phospho-L-aspartate  (cytosol)
   Genes: QQQ96572_1
2. L-Aspartate-4-semialdehyde:NADP+ oxidoreductase (phosphorylating), EC 1.2.1.11
   Phosphate + NADP + L-Aspartate4-semialdehyde <=> H+ + NADPH + 4-Phospho-L-aspartate  (cytosol)
   Genes: QQQ98086_1
Subsystem: platensimycin biosynthesis

1. ATP:L-aspartate 4-phosphotransferase, EC 2.7.2.4
   ATP + L-Aspartate <=> ADP + 4-Phospho-L-aspartate  (cytosol)
   Genes: QQQ96572_1
2. L-Aspartate-4-semialdehyde:NADP+ oxidoreductase (phosphorylating), EC 1.2.1.11
   Phosphate + NADP + L-Aspartate4-semialdehyde <=> H+ + NADPH + 4-Phospho-L-aspartate  (cytosol)
   Genes: QQQ98086_1
Subsystem: cremeomycin biosynthesis

1. ATP:L-aspartate 4-phosphotransferase, EC 2.7.2.4
   ATP + L-Aspartate <=> ADP + 4-Phospho-L-aspartate  (cytosol)
   Genes: QQQ96572_1
2. L-Aspartate-4-semialdehyde:NADP+ oxidoreductase (phosphorylating), EC 1.2.1.11
   Phosphate + NADP + L-Aspartate4-semialdehyde <=> H+ + NADPH + 4-Phospho-L-aspartate  (cytosol)
   Genes: QQQ98086_1
Subsystem: PWY-6559-2

1. L-Asparagine amidohydrolase, EC 3.5.1.1
   H2O + L-Asparagine => NH3 + L-Aspartate  (cytosol)
   Genes: QQQ95827_1 or QQQ96729_1 or QQQ96879_1 or QQQ97894_1
Subsystem: L-asparagine degradation I

1. L-Asparagine amidohydrolase, EC 3.5.1.1
   H2O + L-Asparagine => NH3 + L-Aspartate  (cytosol)
   Genes: QQQ95827_1 or QQQ96729_1 or QQQ96879_1 or QQQ97894_1
Subsystem: PWY-8402

1. L-Aspartate ammonia-lyase, EC 4.3.1.1
   L-Aspartate => NH3 + Fumarate  (cytosol)
   Genes: QQQ95876_1 or QQQ96408_1 or QQQ96409_1 or QQQ96413_1 or QQQ96506_1 or QQQ96863_1 or QQQ96865_1 or QQQ97801_1 or QQQ97806_1 or QQQ97813_1
Subsystem: PWY-8419

1. ATP:riboflavin 5'-phosphotransferase, EC 2.7.1.26
   ATP + Riboflavin => H+ + ADP + FMN  (cytosol)
   Genes: QQQ96279_1
Subsystem: 5,6-dimethylbenzimidazole biosynthesis I (aerobic)

1. ATP:riboflavin 5'-phosphotransferase, EC 2.7.1.26
   ATP + Riboflavin => H+ + ADP + FMN  (cytosol)
   Genes: QQQ96279_1
Subsystem: roseoflavin biosynthesis

1. L-arginine carboxy-lyase (agmatine-forming), EC 4.1.1.19
   H+ + L-Arginine => CO2 + Agmatine  (cytosol)
   Genes: QQQ96121_1
2. N-Carbamoylputrescine amidohydrolase, EC 3.5.1.53
   H2O + 2 H+ + N-Carbamoylputrescine => CO2 + NH3 + Putrescine  (cytosol)
   Genes: QQQ97541_1
Subsystem: L-arginine degradation IV (arginine decarboxylase/agmatine deiminase pathway)

1. L-arginine carboxy-lyase (agmatine-forming), EC 4.1.1.19
   H+ + L-Arginine => CO2 + Agmatine  (cytosol)
   Genes: QQQ96121_1
Subsystem: arginine dependent acid resistance

1. L-arginine carboxy-lyase (agmatine-forming), EC 4.1.1.19
   H+ + L-Arginine => CO2 + Agmatine  (cytosol)
   Genes: QQQ96121_1
Subsystem: L-arginine degradation III (arginine decarboxylase/agmatinase pathway)

1. L-arginine carboxy-lyase (agmatine-forming), EC 4.1.1.19
   H+ + L-Arginine => CO2 + Agmatine  (cytosol)
   Genes: QQQ96121_1
Subsystem: putrescine biosynthesis I

1. L-arginine carboxy-lyase (agmatine-forming), EC 4.1.1.19
   H+ + L-Arginine => CO2 + Agmatine  (cytosol)
   Genes: QQQ96121_1
2. N-Carbamoylputrescine amidohydrolase, EC 3.5.1.53
   H2O + 2 H+ + N-Carbamoylputrescine => CO2 + NH3 + Putrescine  (cytosol)
   Genes: QQQ97541_1
Subsystem: putrescine biosynthesis II

1. L-arginine carboxy-lyase (agmatine-forming), EC 4.1.1.19
   H+ + L-Arginine => CO2 + Agmatine  (cytosol)
   Genes: QQQ96121_1
Subsystem: spermidine biosynthesis III

1. acetyl-CoA:L-serine O-acetyltransferase, EC 2.3.1.30
   Acetyl-CoA + L-Serine => CoA + O-Acetyl-L-serine  (cytosol)
   Genes: QQQ96698_1
Subsystem: D-cycloserine biosynthesis

1. acetyl-CoA:L-serine O-acetyltransferase, EC 2.3.1.30
   Acetyl-CoA + L-Serine => CoA + O-Acetyl-L-serine  (cytosol)
   Genes: QQQ96698_1
2. Oxalyl-CoA:L-2,3-diaminopropanoate N3-oxalyltransferase, EC 2.3.1.58
   Oxalyl-CoA + L-2,3-Diaminopropionate => H+ + CoA + N3-Oxalyl-L-2,3-diaminopropanoate  (cytosol)
   Genes: QQQ96806_1
Subsystem: N-3-oxalyl-L-2,3-diaminopropanoate biosynthesis

1. ATP:thiamin-phosphate phosphotransferase, EC 2.7.4.16
   H+ + ATP + Thiamine phosphate => TPP + ADP  (cytosol)
   Genes: QQQ95955_1
Subsystem: thiamine salvage I

1. S-Adenosyl-L-methionine:L-methionine S-methyltransferase, EC 2.1.1.12
   L-Methionine + S-Adenosyl-L-methionine <=> S-Adenosyl-homocysteine + S-Methyl-L-methionine  (cytosol)
   Genes: QQQ97999_1
2. S-Adenosyl-L-methionine:L-methionine S-methyltransferase, EC 2.1.1.12
   S-Adenosyl-L-methionine + Selenomethionine => S-Adenosyl-homocysteine + Se-Methylselenomethionine  (cytosol)
   Genes: QQQ97999_1
Subsystem: S-methyl-L-methionine cycle

1. S-Adenosyl-L-methionine:L-methionine S-methyltransferase, EC 2.1.1.12
   L-Methionine + S-Adenosyl-L-methionine <=> S-Adenosyl-homocysteine + S-Methyl-L-methionine  (cytosol)
   Genes: QQQ97999_1
2. S-Adenosyl-L-methionine:L-methionine S-methyltransferase, EC 2.1.1.12
   S-Adenosyl-L-methionine + Selenomethionine => S-Adenosyl-homocysteine + Se-Methylselenomethionine  (cytosol)
   Genes: QQQ97999_1
Subsystem: dimethylsulfoniopropanoate biosynthesis I (Wollastonia)

1. S-Adenosyl-L-methionine:L-methionine S-methyltransferase, EC 2.1.1.12
   L-Methionine + S-Adenosyl-L-methionine <=> S-Adenosyl-homocysteine + S-Methyl-L-methionine  (cytosol)
   Genes: QQQ97999_1
2. S-Adenosyl-L-methionine:L-methionine S-methyltransferase, EC 2.1.1.12
   S-Adenosyl-L-methionine + Selenomethionine => S-Adenosyl-homocysteine + Se-Methylselenomethionine  (cytosol)
   Genes: QQQ97999_1
Subsystem: dimethylsulfoniopropanoate biosynthesis II (Spartina)

1. S-Adenosyl-L-methionine:L-methionine S-methyltransferase, EC 2.1.1.12
   L-Methionine + S-Adenosyl-L-methionine <=> S-Adenosyl-homocysteine + S-Methyl-L-methionine  (cytosol)
   Genes: QQQ97999_1
2. S-Adenosyl-L-methionine:L-methionine S-methyltransferase, EC 2.1.1.12
   S-Adenosyl-L-methionine + Selenomethionine => S-Adenosyl-homocysteine + Se-Methylselenomethionine  (cytosol)
   Genes: QQQ97999_1
Subsystem: seleno-amino acid detoxification and volatilization II

1. (1S,2R)-1-C-(indol-3-yl)glycerol 3-phosphate D-glyceraldehyde-3-phosphate-lyase, EC 4.2.1.20
   Indoleglycerol phosphate <=> indol + Glyceraldehyde3-phosphate  (cytosol)
   Genes: QQQ97386_1 and QQQ97387_1
2. L-serine hydro-lyase (adding indole; L-tryptophan-forming), EC 4.2.1.20
   L-Serine + indol => H2O + L-Tryptophan  (cytosol)
   Genes: QQQ97386_1 and QQQ97387_1
Subsystem: L-tryptophan biosynthesis

1. L-Tryptophan:2-oxoglutarate aminotransferase, EC 2.6.1.1, 2.6.1.57, 2.6.1.27
   2-Oxoglutarate + L-Tryptophan <=> L-Glutamate + Indolepyruvate  (cytosol)
   Genes: QQQ96120_1
2. 5-Hydroxy-L-tryptophan:2-oxoglutarate aminotransferase, EC 2.6.1.1, 2.6.1.57, 2.6.1.27
   2-Oxoglutarate + 5-Hydroxy-L-tryptophan <=> L-Glutamate + 5-Hydroxyindolepyruvate  (cytosol)
   Genes: QQQ96120_1
Subsystem: (S)-reticuline biosynthesis I

1. L-Tryptophan:2-oxoglutarate aminotransferase, EC 2.6.1.1, 2.6.1.57, 2.6.1.27
   2-Oxoglutarate + L-Tryptophan <=> L-Glutamate + Indolepyruvate  (cytosol)
   Genes: QQQ96120_1
2. 5-Hydroxy-L-tryptophan:2-oxoglutarate aminotransferase, EC 2.6.1.1, 2.6.1.57, 2.6.1.27
   2-Oxoglutarate + 5-Hydroxy-L-tryptophan <=> L-Glutamate + 5-Hydroxyindolepyruvate  (cytosol)
   Genes: QQQ96120_1
Subsystem: L-tryptophan degradation VIII (to tryptophol)

1. L-Tryptophan:2-oxoglutarate aminotransferase, EC 2.6.1.1, 2.6.1.57, 2.6.1.27
   2-Oxoglutarate + L-Tryptophan <=> L-Glutamate + Indolepyruvate  (cytosol)
   Genes: QQQ96120_1
2. 5-Hydroxy-L-tryptophan:2-oxoglutarate aminotransferase, EC 2.6.1.1, 2.6.1.57, 2.6.1.27
   2-Oxoglutarate + 5-Hydroxy-L-tryptophan <=> L-Glutamate + 5-Hydroxyindolepyruvate  (cytosol)
   Genes: QQQ96120_1
Subsystem: L-tyrosine degradation II

1. L-Tryptophan:2-oxoglutarate aminotransferase, EC 2.6.1.1, 2.6.1.57, 2.6.1.27
   2-Oxoglutarate + L-Tryptophan <=> L-Glutamate + Indolepyruvate  (cytosol)
   Genes: QQQ96120_1
2. 5-Hydroxy-L-tryptophan:2-oxoglutarate aminotransferase, EC 2.6.1.1, 2.6.1.57, 2.6.1.27
   2-Oxoglutarate + 5-Hydroxy-L-tryptophan <=> L-Glutamate + 5-Hydroxyindolepyruvate  (cytosol)
   Genes: QQQ96120_1
Subsystem: 4-hydroxyphenylpyruvate biosynthesis